Pathway: Nitrotoluene degradation - Candidatus Endomicrobiellum trichonymphae Rs-D17
KEGG pathway eti00633
Organism: Candidatus Endomicrobiellum trichonymphae Rs-D17 (Prokaryotes > Bacteria > Elusimicrobiota > Endomicrobiellum)
Projected from a reference pathway through KEGG orthologs, so not all of it need apply to this organism.
Only part of this genome's gene assignments is listed here.
Class: Metabolism > Xenobiotics biodegradation and metabolism

[Reactions]
* 2,4-Diamino-6-nitrotoluene <=> 2,4-Diamino-6-hydroxylaminotoluene (R08034, EC 1.2.7.1). Catalysed by pyruvate ferredoxin oxidoreductase alpha subunit: porA (RSTT_254); pyruvate ferredoxin oxidoreductase beta subunit: porB (RSTT_255); pyruvate ferredoxin oxidoreductase delta subunit: porD (RSTT_253); pyruvate ferredoxin oxidoreductase gamma subunit: porC (RSTT_252); anaerobic carbon-monoxide dehydrogenase iron sulfur subunit: RSTT_138.
